Lactobacillus crispatus FB049-03 (Tjmoutinho/Lactobacillus): Geraniol degradation
Organism: Lactobacillus crispatus
4 reactions and 2 genes.
The model file names no subsystems; reactions are grouped by the subsystem or pathway that their identifiers have in BiGG, VMH, KEGG or MetaCyc, so a group may be only a fragment of its pathway.

reaction | equation | compartment | EC | gene rule | PMID
rxn07875_c: rxn07875 | H2O + NAD + Geranial ⇌ NADH + 2 H+ + Geranic acid | cytosol | 1.2.1.-, 1.2.1.86 | 883094_._3_._peg_._78 | -
rxn07879_c: 3-hydroxy-3-(4-methylpent-3-en-1-yl)glutaryl-CoA acetate-lyase (7-methyl-3-oxooct-6-enoyl-CoA-forming) | 3-Hydroxy-3-(4-methylpent-3-en-1-yl)glutaryl-CoA ⇌ Acetate + 7-Methyl-3-oxo-6-octenoyl-CoA | cytosol | 4.1.3.26, 4.1.3.4 | 883094_._3_._peg_._1562 | -
rxn07876_c: rxn07876 | H2O + NAD + (R)-(+)-Citronellal ⇌ NADH + 2 H+ + Citronellate | cytosol | 1.2.1.- | 883094_._3_._peg_._78 | -
rxn07885_c: rxn07885 | H2O + NAD + (S)-(-)-Citronellal ⇌ NADH + 2 H+ + Citronellate | cytosol | 1.2.1.- | 883094_._3_._peg_._78 | -

Genes: 883094_._3_._peg_._78, 883094_._3_._peg_._1562